# Biosynthesis of nucleotide sugars - Brevundimonas sp. MF30-B
KEGG pathway brf01250
Organism: Brevundimonas sp. MF30-B (Prokaryotes > Bacteria > Alphaproteobacteria > Brevundimonas)
The steps and any description are KEGG's general ones. This genome's genes are matched to them by orthology.
Only part of this genome's gene assignments is listed here.
Class: Pathway map

UDP-MurNAc biosynthesis, Fru-6P => UDP-MurNAc (module M00995, complete in this genome):
Step 1: D-Fructose 6-phosphate => D-Glucosamine 6-phosphate. L-Glutamine + D-Fructose 6-phosphate <=> L-Glutamate + D-Glucosamine 6-phosphate (R00768, EC 2.6.1.16). Catalysed by glutamine---fructose-6-phosphate transaminase (isomerizing): glmS (E4M01_04775).
Step 2: D-Glucosamine 6-phosphate => alpha-D-Glucosamine 1-phosphate. alpha-D-Glucosamine 1-phosphate <=> D-Glucosamine 6-phosphate (R02060, EC 5.4.2.10). Catalysed by phosphoglucosamine mutase: E4M01_04770.
Step 3: alpha-D-Glucosamine 1-phosphate => N-Acetyl-alpha-D-glucosamine 1-phosphate. Acetyl-CoA + alpha-D-Glucosamine 1-phosphate <=> CoA + N-Acetyl-alpha-D-glucosamine 1-phosphate (R05332, EC 2.3.1.157). Catalysed by bifunctional UDP-N-acetylglucosamine pyrophosphorylase / glucosamine-1-phosphate N-acetyltransferase: glmU (E4M01_11615).
Step 4: N-Acetyl-alpha-D-glucosamine 1-phosphate => UDP-N-acetyl-alpha-D-glucosamine. UTP + N-Acetyl-alpha-D-glucosamine 1-phosphate <=> Diphosphate + UDP-N-acetyl-alpha-D-glucosamine (R00416, EC 2.7.7.23). Catalysed by bifunctional UDP-N-acetylglucosamine pyrophosphorylase / glucosamine-1-phosphate N-acetyltransferase: glmU.
Step 5: UDP-N-acetyl-alpha-D-glucosamine => UDP-N-acetyl-3-(1-carboxyvinyl)-D-glucosamine. Phosphoenolpyruvate + UDP-N-acetyl-alpha-D-glucosamine <=> UDP-N-acetyl-3-(1-carboxyvinyl)-D-glucosamine + Orthophosphate (R00660, EC 2.5.1.7). Catalysed by UDP-N-acetylglucosamine 1-carboxyvinyltransferase: murA (E4M01_10405).
Step 6: UDP-N-acetyl-3-(1-carboxyvinyl)-D-glucosamine => UDP-N-acetylmuramate. UDP-N-acetylmuramate + NAD+ <=> UDP-N-acetyl-3-(1-carboxyvinyl)-D-glucosamine + NADH + H+ (R03191, EC 1.3.1.98). Catalysed by UDP-N-acetylmuramate dehydrogenase: murB (E4M01_13120). Alternatively: UDP-N-acetylmuramate + NADP+ <=> UDP-N-acetyl-3-(1-carboxyvinyl)-D-glucosamine + NADPH + H+ (R03192, EC 1.3.1.98). Catalysed by UDP-N-acetylmuramate dehydrogenase: murB.

dTDP-L-Rha biosynthesis, Glc-1P => dTDP-L-Rha (module M00793, complete in this genome):
Step 1: D-Glucose 1-phosphate => dTDP-glucose. dTTP + D-Glucose 1-phosphate <=> Diphosphate + dTDP-glucose (R02328, EC 2.7.7.24). Catalysed by glucose-1-phosphate thymidylyltransferase: rfbA (E4M01_14035).
Step 2: dTDP-glucose => dTDP-4-oxo-6-deoxy-D-glucose. dTDP-glucose <=> dTDP-4-oxo-6-deoxy-D-glucose + H2O (R06513, EC 4.2.1.46). Catalysed by dTDP-glucose 4,6-dehydratase: rfbB (E4M01_14045).
Step 3: dTDP-4-oxo-6-deoxy-D-glucose <=> dTDP-4-dehydro-beta-L-rhamnose (R06514, EC 5.1.3.13). Catalysed by dTDP-4-dehydrorhamnose 3,5-epimerase: rfbC (E4M01_14050).
Step 4: dTDP-4-dehydro-beta-L-rhamnose => dTDP-L-rhamnose. dTDP-L-rhamnose + NADP+ <=> dTDP-4-dehydro-beta-L-rhamnose + NADPH + H+ (R02777, EC 1.1.1.133). Catalysed by dTDP-4-dehydrorhamnose reductase: rfbD (E4M01_14040).

UDP-Glc biosynthesis, Glc => UDP-Glc (module M00549, complete in this genome):
Step 1: alpha-D-Glucose => alpha-D-Glucose 6-phosphate. ATP + alpha-D-Glucose <=> ADP + alpha-D-Glucose 6-phosphate (R01786, EC 2.7.1.2). Catalysed by glucokinase: glk (E4M01_00865).
Step 2: alpha-D-Glucose 6-phosphate => D-Glucose 1-phosphate. D-Glucose 1-phosphate <=> alpha-D-Glucose 6-phosphate (R00959, EC 5.4.2.2). Catalysed by phosphomannomutase / phosphoglucomutase: E4M01_01545.
Step 3: D-Glucose 1-phosphate => UDP-glucose. UTP + D-Glucose 1-phosphate <=> Diphosphate + UDP-glucose (R00289, EC 2.7.7.9). Catalysed by UTP--glucose-1-phosphate uridylyltransferase: galU (E4M01_04780).

UDP-GlcA/GalA biosynthesis, UDP-Glc => UDP-GlcA => UDP-GalA (module M00999, complete in this genome):
Step 1: UDP-glucose => UDP-glucuronate. UDP-glucose + H2O + 2 NAD+ <=> UDP-glucuronate + 2 NADH + 2 H+ (R00286, EC 1.1.1.22). Catalysed by UDPglucose 6-dehydrogenase: E4M01_00710.
Step 2: UDP-glucuronate <=> UDP-D-galacturonate (R01385, EC 5.1.3.6). Catalysed by UDP-glucuronate 4-epimerase: E4M01_01875.

ADP-LDmanHep biosynthesis, sedoheptulose-7P => ADP-LDmanHep (module M00064, partly present):
Step 1: Sedoheptulose 7-phosphate => D-glycero-beta-D-manno-Heptose 7-phosphate. Reaction R05645.
Step 2: D-glycero-beta-D-manno-Heptose 7-phosphate => D-glycero-beta-D-manno-Heptose 1,7-bisphosphate. ATP + D-glycero-beta-D-manno-Heptose 7-phosphate <=> ADP + D-glycero-beta-D-manno-Heptose 1,7-bisphosphate (R05646, EC 2.7.1.167). Catalysed by D-beta-D-heptose 7-phosphate kinase / D-beta-D-heptose 1-phosphate adenosyltransferase: rfaE2 (E4M01_09040).
Step 3: D-glycero-beta-D-manno-Heptose 1,7-bisphosphate => D-glycero-beta-D-manno-Heptose 1-phosphate. D-glycero-beta-D-manno-Heptose 1,7-bisphosphate + H2O <=> D-glycero-beta-D-manno-Heptose 1-phosphate + Orthophosphate (R05647, EC 3.1.3.82). Catalysed by D-glycero-D-manno-heptose 1,7-bisphosphate phosphatase: E4M01_04130.
Step 4: D-glycero-beta-D-manno-Heptose 1-phosphate => ADP-D-glycero-beta-D-manno-heptose. ATP + D-glycero-beta-D-manno-Heptose 1-phosphate <=> Diphosphate + ADP-D-glycero-beta-D-manno-heptose (R05644, EC 2.7.7.70). Catalysed by D-beta-D-heptose 7-phosphate kinase / D-beta-D-heptose 1-phosphate adenosyltransferase: rfaE2.
Step 5: ADP-D-glycero-beta-D-manno-heptose <=> ADP-L-glycero-beta-D-manno-heptose (R05176, EC 5.1.3.20). Catalysed by ADP-L-glycero-D-manno-heptose 6-epimerase: rfaD (E4M01_09045).

CMP-KDO biosynthesis, ribulose-5P => CMP-KDO (module M00063, partly present):
Step 1: D-Ribulose 5-phosphate => D-Arabinose 5-phosphate. D-Arabinose 5-phosphate <=> D-Ribulose 5-phosphate (R01530, EC 5.3.1.13). Catalysed by arabinose-5-phosphate isomerase: E4M01_05520.
Step 2: D-Arabinose 5-phosphate => 3-Deoxy-D-manno-octulosonate 8-phosphate. 3-Deoxy-D-manno-octulosonate 8-phosphate + Orthophosphate <=> Phosphoenolpyruvate + D-Arabinose 5-phosphate + H2O (R03254, EC 2.5.1.55). Catalysed by 2-dehydro-3-deoxyphosphooctonate aldolase (KDO 8-P synthase): E4M01_09035.
Step 3: 3-Deoxy-D-manno-octulosonate 8-phosphate => 3-Deoxy-D-manno-octulosonate. Reaction R03350.
Step 4: 3-Deoxy-D-manno-octulosonate => CMP-3-deoxy-D-manno-octulosonate. CTP + 3-Deoxy-D-manno-octulosonate <=> Diphosphate + CMP-3-deoxy-D-manno-octulosonate (R03351, EC 2.7.7.38). Catalysed by 3-deoxy-manno-octulosonate cytidylyltransferase (CMP-KDO synthetase): E4M01_13710.

UDP-MurNAc biosynthesis, anhMurNAc => UDP-MurNAc (module M00996, partly present):
Step 1: 1,6-Anhydro-N-acetyl-beta-muramate => N-Acetylmuramic acid 6-phosphate. Reaction R12755.
Step 2: N-Acetylmuramic acid 6-phosphate => N-Acetylmuramate. Reaction R11785.
Step 3: N-Acetylmuramate => N-Acetylmuramic acid alpha-1-phosphate. N-Acetylmuramate + ATP <=> N-Acetylmuramic acid alpha-1-phosphate + ADP (R11024, EC 2.7.1.221). Catalysed by N-acetylmuramate 1-kinase: E4M01_05055.
Step 4: N-Acetylmuramic acid alpha-1-phosphate => UDP-N-acetylmuramate. N-Acetylmuramic acid alpha-1-phosphate + UTP <=> UDP-N-acetylmuramate + Diphosphate (R11025, EC 2.7.7.99). Catalysed by N-acetyl-alpha-D-muramate 1-phosphate uridylyltransferase: E4M01_05050.

Further reactions:
UDP-N-acetyl-alpha-D-glucosamine => UDP-N-acetyl-2-amino-2-deoxy-D-glucuronate. UDP-N-acetyl-alpha-D-glucosamine + 2 NAD+ + H2O <=> UDP-N-acetyl-2-amino-2-deoxy-D-glucuronate + 2 NADH + 2 H+ (R00421, EC 1.1.1.136). Catalysed by UDP-N-acetyl-D-glucosamine dehydrogenase: E4M01_04185.
D-Mannose 6-phosphate <=> D-Mannose 1-phosphate (R01818, EC 5.4.2.8). Catalysed by phosphomannomutase / phosphoglucomutase: E4M01_01545.
D-glycero-alpha-D-manno-Heptose 1,7-bisphosphate => D-glycero-alpha-D-manno-Heptose 1-phosphate. D-glycero-alpha-D-manno-Heptose 1,7-bisphosphate + H2O <=> D-glycero-alpha-D-manno-Heptose 1-phosphate + Orthophosphate (R09771, EC 3.1.3.83). Catalysed by D-glycero-D-manno-heptose 1,7-bisphosphate phosphatase: E4M01_04130.
alpha-D-Glucose 6-phosphate <=> D-Fructose 6-phosphate (R13199, EC 5.3.1.9). Catalysed by glucose-6-phosphate isomerase: E4M01_04325.
UDP-glucose => UDP-6-sulfoquinovose. UDP-glucose + Sulfite <=> UDP-6-sulfoquinovose + H2O (R05775, EC 3.13.1.1). Catalysed by UDP-sulfoquinovose synthase: E4M01_04990.
N-Acetyl-D-glucosamine => N-Acetyl-alpha-D-glucosamine 1-phosphate. N-Acetyl-D-glucosamine + ATP <=> N-Acetyl-alpha-D-glucosamine 1-phosphate + ADP (R08968, EC 2.7.1.162, 2.7.1.-). Catalysed by N-acetylmuramate 1-kinase: E4M01_05055.

Modules complete in this genome:
UDP-Glc biosynthesis, Glc => UDP-Glc (M00549)
dTDP-L-Rha biosynthesis, Glc-1P => dTDP-L-Rha (M00793)
UDP-GlcNAc biosynthesis, prokaryotes, Fru-6P => UDP-GlcNAc (M00909)
UDP-MurNAc biosynthesis, Fru-6P => UDP-MurNAc (M00995)
UDP-GlcA/GalA biosynthesis, UDP-Glc => UDP-GlcA => UDP-GalA (M00999)
